87541.3 (emmamglass/bacterialvaginosis_interactions): Aminobenzoate degradation
Organism: Aerococcus christensenii
5 reactions and 8 genes.
The model file names no subsystems; reactions are grouped by the subsystem or pathway that their identifiers have in BiGG, VMH, KEGG or MetaCyc, so a group may be only a fragment of its pathway.
Gene identifiers with a prefix, such as phr:C6569_00880, appear to be sequence matches in KEGG and can belong to other species.

1. vanillin:NAD oxidoreductase (rxn03969_c), EC 1.2.1.67
   Vanillin + H2O + NAD ⇌ Vanillate + NADH + 2 H+  (cytosol)
   Genes: phr:C6569_00880 or pstg:E8M01_18255

2. Acylamide aminohydrolase (rxn03869_c), EC 3.5.1.4
   Benzamide + H2O → Benzoate + NH3  (cytosol)
   Genes: lagg:B0E33_10030 or acg:AWM71_02425 or acg:AWM71_02430

3. Benzoyl phosphate phosphohydrolase (rxn01034_c), EC 3.6.1.7
   Benzoyl phosphate + H2O → Phosphate + H+ + Benzoate  (cytosol)
   Genes: acg:AWM71_05530

4. 4-Nitrophenylphosphatase (rxn27618_c), EC 3.1.3.1, 3.1.3.2, 3.1.3.41
   4-Nitrophenyl phosphate + H2O ⇌ PNP + Phosphate  (cytosol)
   Genes: acg:AWM71_01000

5. (S)-2-Hydroxy-2-Phenylacetate:Acceptor 2-Oxidoreductase (rxn07479_c), EC 1.1.99.31
   (S)-Mandelate + FMN ⇌ Benzoylformate + FMNH2  (cytosol)
   Genes: bhm:D558_0941